Nucleotide sugar metabolism in Lactobacillus rhamnosus R0011
Subsystem of AGORA2 Lactobacillus rhamnosus R0011, a genome-scale metabolic model of Lactobacillus rhamnosus R0011, version 2.01. It holds 4 reactions and 8 genes.
Reactions are grouped by the subsystem they have in other AGORA2 strains.

- CDP-3,6-dideoxy-D-glucose <=> CDP-3,6-dideoxy-D-mannose in the cytoplasm. CDP-3,6-dideoxy-D-glucose 2-epimerase, encoded by WP_005714653.1 or R0011_RS02000.
- dTTP + D-Glucose 1-phosphate + H+ => dTDP-glucose(2-) + Diphosphate in the cytoplasm. Glucose-1-Phosphate Thymidylyltransferase (EC 2.7.7.24), encoded by rfbA [WP_005712926.1] or R0011_RS01815.
- dTDP-glucose(2-) => dTDP-4-dehydro-6-deoxy-alpha-D-glucose(2-) + H2O in the cytoplasm. DTDPglucose 4, 6-Dehydratase (EC 4.2.1.46), encoded by R0011_RS01825 or rfbB [WP_005712923.1].
- ATP + alpha-D-Ribose 5-phosphate <=> ADP + H+ + D-Ribose 1,5-bisphosphate in the cytoplasm. ATP:D-ribose-5-phosphate 1-phosphotransferase, encoded by R0011_RS12125 or EL173_RS06120 [WP_005688996.1].